Reactions with no subsystem in an organism or community that the file does not name (part 1 of 3)
Subsystem of S78_minglc_871_04-11-2021 (andreas-wagner-uzh/community-assembly-2022), a genome-scale metabolic model of an organism or community that the file does not name. It holds 752 reactions.

1. ijo1366_ECOLI_1233_NTD8pp
   H2O + dGMP => Phosphate + Deoxyguanosine  (periplasm)

2. ijo1366_ECOLI_1177_FEROpp
   O2 + 4 Fe2+ + 4 H+ => 2 H2O + 4 fe3  (periplasm)

3. ijo1366_ECOLI_1274_PEAMNOpp
   H2O + O2 + peamn => h2o2 + pacald + nh4  (periplasm)

4. ijo1366_ECOLI_1251_GLUNpp
   H2O + gln-L => glu-L + nh4  (periplasm)

5. ijo1366_ECOLI_1232_NTD3pp
   H2O + dcmp => Phosphate + dcyt  (periplasm)

6. ijo1366_ECOLI_1308_PLIPA1E180pp
   H2O + pe180 => 2agpe180 + H+ + ocdca  (periplasm)

7. ijo1366_ECOLI_1252_G2PPpp
   H2O + glyc2p => Phosphate + glyc  (periplasm)

8. ijo1366_ECOLI_1169_CLPNS140pp
   2 pg140 <=> glyc + clpn140  (periplasm)

9. ijo1366_ECOLI_1170_CLPNS141pp
   2 pg141 <=> glyc + clpn141  (periplasm)

10. ijo1366_ECOLI_1173_CLPNS180pp
   2 pg180 <=> glyc + clpn180  (periplasm)

11. ijo1366_ECOLI_1168_CLPNS120pp
   2 pg120 <=> glyc + clpn120  (periplasm)

12. ijo1366_ECOLI_1174_CLPNS181pp
   2 pg181 <=> glyc + clpn181  (periplasm)

13. ijo1366_ECOLI_1172_CLPNS161pp
   2 pg161 <=> glyc + clpn161  (periplasm)

14. ijo1366_ECOLI_1171_CLPNS160pp
   2 pg160 <=> glyc + clpn160  (periplasm)

15. ijo1366_ECOLI_1222_CLPNH160pp
   H2O + clpn160 => H+ + pa160 + pg160  (periplasm)

16. ijo1366_ECOLI_1285_PAPA160pp
   H2O + pa160 => 12dgr160 + Phosphate  (periplasm)

17. ijo1366_ECOLI_1286_PLIPA2A160pp
   H2O + pa160 => 1hdecg3p + H+ + hdca  (periplasm)

18. ijo1366_ECOLI_1196_LPLIPAL1A160pp
   1hdecg3p + H2O => H+ + glyc3p + hdca  (periplasm)

19. ijo1366_ECOLI_1287_PLIPA1A160pp
   H2O + pa160 => 2hdecg3p + hdca  (periplasm)

20. ijo1366_ECOLI_1317_PLIPA2G160pp
   H2O + pg160 => 1agpg160 + H+ + hdca  (periplasm)

21. ijo1366_ECOLI_1190_LPLIPAL1G160pp
   1agpg160 + H2O => H+ + hdca + g3pg  (periplasm)

22. ijo1366_ECOLI_1245_GPDDA4pp
   H2O + g3pg => H+ + glyc3p + glyc  (periplasm)

23. ijo1366_ECOLI_1318_PLIPA1G160pp
   H2O + pg160 => 2agpg160 + H+ + hdca  (periplasm)

24. E. coli biomass objective function (iJO1366) - WT - with 53.95 GAM estimate
   0.000223 2-Demethylmenaquinol 8 [cytosol] + 2.5e-05 [2Fe-2S] iron-sulfur cluster [cytosol] + 0.000248 [4Fe-4S] iron-sulfur cluster [cytosol] + 48.7529 H2O [cytosol] + 54.12 ATP [cytosol] + 0.001787 NAD [cytosol] + 4.5e-05 NADH [cytosol] + 0.000335 NADPH [cytosol] + 0.000112 NADP [cytosol] + 0.000168 CoA [cytosol] + 0.000223 FAD [cytosol] + 0.000223 Pyridoxal phosphate [cytosol] + 0.000223 S-Adenosyl-L-methionine [cytosol] + 0.006388 Fe2+ [cytosol] + 0.000279 Acetyl-CoA [cytosol] + 0.255712 L-Glutamate [cytosol] + 0.000223 Heme [cytosol] + 0.000658 Manganese [cytosol] + 0.595297 Glycine [cytosol] + 0.000324 Zn2+ [cytosol] + 0.499149 L-Alanine [cytosol] + 0.209121 GTP [cytosol] + 0.333448 L-Lysine [cytosol] + 0.234232 L-Aspartate [cytosol] + 0.000223 GSH [cytosol] + 0.004126 Sulfate [cytosol] + 0.28742 L-Arginine [cytosol] + 0.129799 CTP [cytosol] + 0.255712 L-Glutamine [cytosol] + 0.209684 L-Serine [cytosol] + 0.000223 TPP [cytosol] + 0.149336 L-Methionine [cytosol] + 0.140101 UTP [cytosol] + 0.004952 Ca2+ [cytosol] + 0.055234 L-Tryptophan [cytosol] + 0.180021 L-Phenylalanine [cytosol] + 0.133993 L-Tyrosine [cytosol] + 3.1e-05 Malonyl-CoA [cytosol] + 9.8e-05 Succinyl-CoA [cytosol] + 0.088988 L-Cysteine [cytosol] + 0.000223 Tetrahydrofolate [cytosol] + 2e-06 btn [cytosol] + 0.437778 L-Leucine [cytosol] + 0.024805 dATP [cytosol] + 0.03327 Putrescine [cytosol] + 0.092056 L-Histidine [cytosol] + 0.000223 5-10-Methylenetetrahydrofolate [cytosol] + 0.214798 L-Proline [cytosol] + 0.234232 L-Asparagine [cytosol] + 2.4e-05 Co2+ [cytosol] + 0.154187 glycogen [cytosol] + 0.411184 L-Valine [cytosol] + 0.246506 L-Threonine [cytosol] + 0.000223 adocbl [cytosol] + 0.000223 10-Formyltetrahydrofolate [cytosol] + 0.18569 K+ [cytosol] + 0.000223 chor [cytosol] + 0.000223 Riboflavin [cytosol] + 0.025612 dGTP [cytosol] + 0.000307 ni2 [cytosol] + 0.008253 Mg [cytosol] + 0.006744 Spermidine [cytosol] + 0.000223 QH2 [cytosol] + 0.282306 L-Isoleucine [cytosol] + 0.000223 5mthf [cytosol] + 0.025612 dCTP [cytosol] + 0.024805 TTP [cytosol] + 0.004952 cl [cytosol] + 0.000223 Siroheme [cytosol] + 0.012379 NH3 [cytosol] + 5.5e-05 udcpdp [cytosol] + 0.000223 Menaquinol [cytosol] + 7e-06 Molybdate [cytosol] + 0.000116 Bis-molybdopterin guanine dinucleotide [cytosol] + 0.002944 clpn160 [periplasm] + 0.00229 clpn161 [periplasm] + 0.00118 clpn181 [periplasm] + 0.008151 colipa [extracellular space] + 0.000674 cu2 [cytosol] + 0.000223 Enterochelin [cytosol] + 0.007428 fe3 [cytosol] + 0.000223 Heme O C49H56FeN4O5 [cytosol] + 3e-06 Lipoate (protein bound) [cytosol] + 7e-06 Molybdopterin cytosine dinucleotide [cytosol] + 7e-06 Molybdopterin guanine dinucleotide [cytosol] + 0.001345 murein3p3p [periplasm] + 0.000605 murein3px4p [periplasm] + 0.005381 murein4p4p [periplasm] + 0.005448 murein4px4p [periplasm] + 0.000673 murein4px4px4p [periplasm] + 0.012366 Phosphatidylethanolamine (dihexadecanoyl, n-C16:0) [cytosol] + 0.031798 pe160 [periplasm] + 0.009618 Phosphatidylethanolamine (dihexadec-9enoyl, n-C16:1) [cytosol] + 0.024732 pe161 [periplasm] + 0.004957 Phosphatidylethanolamine (dioctadec-11-enoyl, n-C18:1) [cytosol] + 0.012747 pe181 [periplasm] + 0.005707 Phosphatidylglycerol (dihexadecanoyl, n-C16:0) [cytosol] + 0.004892 pg160 [periplasm] + 0.004439 Phosphatidylglycerol (dihexadec-9-enoyl, n-C16:1) [cytosol] + 0.003805 pg161 [periplasm] + 0.002288 Phosphatidylglycerol (dioctadec-11-enoyl, n-C18:1) [cytosol] + 0.001961 pg181 [periplasm] => 53.95 ADP [cytosol] + 53.9459 Phosphate [cytosol] + 0.749831 PPi [cytosol] + 53.95 H+ [cytosol]

25. ijo1366_ECOLI_1223_CLPNH161pp
   H2O + clpn161 => H+ + pa161 + pg161  (periplasm)

26. ijo1366_ECOLI_1288_PAPA161pp
   H2O + pa161 => 12dgr161 + Phosphate  (periplasm)

27. ijo1366_ECOLI_1290_PLIPA1A161pp
   H2O + pa161 => 2hdec9eg3p + hdcea  (periplasm)

28. ijo1366_ECOLI_1289_PLIPA2A161pp
   H2O + pa161 => 1hdec9eg3p + H+ + hdcea  (periplasm)

29. ijo1366_ECOLI_1195_LPLIPAL1A161pp
   1hdec9eg3p + H2O => H+ + glyc3p + hdcea  (periplasm)

30. ijo1366_ECOLI_1320_PLIPA1G161pp
   H2O + pg161 => 2agpg161 + H+ + hdcea  (periplasm)

31. ijo1366_ECOLI_1319_PLIPA2G161pp
   H2O + pg161 => 1agpg161 + H+ + hdcea  (periplasm)

32. ijo1366_ECOLI_1191_LPLIPAL1G161pp
   1agpg161 + H2O => H+ + g3pg + hdcea  (periplasm)

33. ijo1366_ECOLI_1225_CLPNH181pp
   H2O + clpn181 => H+ + pa181 + pg181  (periplasm)

34. ijo1366_ECOLI_1294_PAPA181pp
   H2O + pa181 => 12dgr181 + Phosphate  (periplasm)

35. ijo1366_ECOLI_1295_PLIPA2A181pp
   H2O + pa181 => 1odec11eg3p + H+ + ocdcea  (periplasm)

36. ijo1366_ECOLI_1197_LPLIPAL1A181pp
   1odec11eg3p + H2O => H+ + glyc3p + ocdcea  (periplasm)

37. ijo1366_ECOLI_1296_PLIPA1A181pp
   H2O + pa181 => 2odec11eg3p + ocdcea  (periplasm)

38. ijo1366_ECOLI_1324_PLIPA1G181pp
   H2O + pg181 => 2agpg181 + H+ + ocdcea  (periplasm)

39. ijo1366_ECOLI_1323_PLIPA2G181pp
   H2O + pg181 => 1agpg181 + H+ + ocdcea  (periplasm)

40. ijo1366_ECOLI_1193_LPLIPAL1G181pp
   1agpg181 + H2O => H+ + g3pg + ocdcea  (periplasm)

41. ijo1366_ECOLI_1219_CLPNH120pp
   H2O + clpn120 => H+ + pa120 + pg120  (periplasm)

42. ijo1366_ECOLI_1277_PLIPA2A120pp
   H2O + pa120 => 1ddecg3p + H+ + ddca  (periplasm)

43. ijo1366_ECOLI_1194_LPLIPAL1A120pp
   1ddecg3p + H2O => H+ + glyc3p + ddca  (periplasm)

44. ijo1366_ECOLI_1278_PLIPA1A120pp
   H2O + pa120 => 2ddecg3p + ddca  (periplasm)

45. ijo1366_ECOLI_1276_PAPA120pp
   H2O + pa120 => 12dgr120 + Phosphate  (periplasm)

46. ijo1366_ECOLI_1311_PLIPA2G120pp
   H2O + pg120 => 1agpg120 + H+ + ddca  (periplasm)

47. ijo1366_ECOLI_1187_LPLIPAL1G120pp
   1agpg120 + H2O => H+ + ddca + g3pg  (periplasm)

48. ijo1366_ECOLI_1312_PLIPA1G120pp
   H2O + pg120 => 2agpg120 + H+ + ddca  (periplasm)

49. ijo1366_ECOLI_1224_CLPNH180pp
   H2O + clpn180 => H+ + pa180 + pg180  (periplasm)

50. ijo1366_ECOLI_1292_PLIPA2A180pp
   H2O + pa180 => 1odecg3p + H+ + ocdca  (periplasm)

51. ijo1366_ECOLI_1198_LPLIPAL1A180pp
   1odecg3p + H2O => H+ + glyc3p + ocdca  (periplasm)

52. ijo1366_ECOLI_1293_PLIPA1A180pp
   H2O + pa180 => 2odecg3p + ocdca  (periplasm)

53. ijo1366_ECOLI_1291_PAPA180pp
   H2O + pa180 => 12dgr180 + Phosphate  (periplasm)

54. ijo1366_ECOLI_1322_PLIPA1G180pp
   H2O + pg180 => 2agpg180 + H+ + ocdca  (periplasm)

55. ijo1366_ECOLI_1321_PLIPA2G180pp
   H2O + pg180 => 1agpg180 + H+ + ocdca  (periplasm)

56. ijo1366_ECOLI_1192_LPLIPAL1G180pp
   1agpg180 + H2O => H+ + ocdca + g3pg  (periplasm)

57. ijo1366_ECOLI_1221_CLPNH141pp
   H2O + clpn141 => H+ + pa141 + pg141  (periplasm)

58. ijo1366_ECOLI_1282_PAPA141pp
   H2O + pa141 => 12dgr141 + Phosphate  (periplasm)

59. ijo1366_ECOLI_1283_PLIPA2A141pp
   H2O + pa141 => 1tdec7eg3p + H+ + ttdcea  (periplasm)

60. ijo1366_ECOLI_1199_LPLIPAL1A141pp
   1tdec7eg3p + H2O => H+ + glyc3p + ttdcea  (periplasm)

61. ijo1366_ECOLI_1284_PLIPA1A141pp
   H2O + pa141 => 2tdec7eg3p + ttdcea  (periplasm)

62. ijo1366_ECOLI_1316_PLIPA1G141pp
   H2O + pg141 => 2agpg141 + H+ + ttdcea  (periplasm)

63. ijo1366_ECOLI_1315_PLIPA2G141pp
   H2O + pg141 => 1agpg141 + H+ + ttdcea  (periplasm)

64. ijo1366_ECOLI_1189_LPLIPAL1G141pp
   1agpg141 + H2O => H+ + g3pg + ttdcea  (periplasm)

65. ijo1366_ECOLI_1220_CLPNH140pp
   H2O + clpn140 => H+ + pa140 + pg140  (periplasm)

66. ijo1366_ECOLI_1279_PAPA140pp
   H2O + pa140 => 12dgr140 + Phosphate  (periplasm)

67. ijo1366_ECOLI_1281_PLIPA1A140pp
   H2O + pa140 => 2tdecg3p + ttdca  (periplasm)

68. ijo1366_ECOLI_1280_PLIPA2A140pp
   H2O + pa140 => 1tdecg3p + H+ + ttdca  (periplasm)

69. ijo1366_ECOLI_1200_LPLIPAL1A140pp
   1tdecg3p + H2O => H+ + glyc3p + ttdca  (periplasm)

70. ijo1366_ECOLI_1313_PLIPA2G140pp
   H2O + pg140 => 1agpg140 + H+ + ttdca  (periplasm)

71. ijo1366_ECOLI_1188_LPLIPAL1G140pp
   1agpg140 + H2O => H+ + g3pg + ttdca  (periplasm)

72. ijo1366_ECOLI_1314_PLIPA1G140pp
   H2O + pg140 => 2agpg140 + H+ + ttdca  (periplasm)

73. ijo1366_ECOLI_1275_TYROXDApp
   H2O + O2 + tym => h2o2 + nh4 + 4hoxpacd  (periplasm)

74. ijo1366_ECOLI_1307_PLIPA2E180pp
   H2O + pe180 => 1agpe180 + H+ + ocdca  (periplasm)

75. ijo1366_ECOLI_1185_LPLIPAL1E180pp
   1agpe180 + H2O => H+ + Glycerophosphoethanolamine + ocdca  (periplasm)

76. ijo1366_ECOLI_1244_GPDDA2pp
   H2O + Glycerophosphoethanolamine => H+ + glyc3p + etha  (periplasm)

77. ijo1366_ECOLI_1217_ARGDCpp
   arg-L + H+ => co2 + agm  (periplasm)

78. ijo1366_ECOLI_1299_PLIPA2E140pp
   H2O + pe140 => 1agpe140 + H+ + ttdca  (periplasm)

79. ijo1366_ECOLI_1181_LPLIPAL1E140pp
   1agpe140 + H2O => H+ + Glycerophosphoethanolamine + ttdca  (periplasm)

80. ijo1366_ECOLI_1334_R5PPpp
   H2O + r5p => Phosphate + rib-D  (periplasm)

81. ijo1366_ECOLI_1255_NTP3pp
   H2O + gtp => Phosphate + gdp + H+  (periplasm)

82. ijo1366_ECOLI_2083_LIPAHTex
   h + hdca + lipa => h2o + halipa  (extracellular space)

83. ijo1366_ECOLI_1353_MCTP1App
   murein5p5p => ala-D + murein5px4p  (periplasm)

84. ECOLI_1_Biomass
   H2O [cytosol] + ATP [cytosol] + NAD [cytosol] + NADP [cytosol] + CoA [cytosol] + FAD [cytosol] + Pyridoxal phosphate [cytosol] + S-Adenosyl-L-methionine [cytosol] + Fe2+ [cytosol] + L-Glutamate [cytosol] + Heme [cytosol] + Manganese [cytosol] + Glycine [cytosol] + Zn2+ [cytosol] + L-Alanine [cytosol] + GTP [cytosol] + L-Lysine [cytosol] + L-Aspartate [cytosol] + Sulfate [cytosol] + L-Arginine [cytosol] + CTP [cytosol] + L-Glutamine [cytosol] + L-Serine [cytosol] + TPP [cytosol] + L-Methionine [cytosol] + UTP [cytosol] + Ca2+ [cytosol] + L-Tryptophan [cytosol] + L-Phenylalanine [cytosol] + L-Tyrosine [cytosol] + L-Cysteine [cytosol] + Tetrahydrofolate [cytosol] + C00115 [cytosol] + L-Leucine [cytosol] + dATP [cytosol] + L-Histidine [cytosol] + 5-10-Methylenetetrahydrofolate [cytosol] + L-Proline [cytosol] + L-Asparagine [cytosol] + Co2+ [cytosol] + L-Valine [cytosol] + L-Threonine [cytosol] + 10-Formyltetrahydrofolate [cytosol] + K+ [cytosol] + Riboflavin [cytosol] + dGTP [cytosol] + Mg [cytosol] + L-Isoleucine [cytosol] + dCTP [cytosol] + TTP [cytosol] + Siroheme [cytosol] + NH3 [cytosol] + C03543 [cytosol] + 2-Octaprenyl-6-hydroxyphenol [cytosol] + kdo2-lipid iva [extracellular space] + Molybdate [cytosol] + cu2 [cytosol] + fe3 [cytosol] + murein5px4p [periplasm] + Phosphatidylethanolamine (dihexadecanoyl, n-C16:0) [cytosol] + pe160 [periplasm] + Phosphatidylethanolamine (dihexadec-9enoyl, n-C16:1) [cytosol] + pe161 [periplasm] => ADP [cytosol] + Phosphate [cytosol] + PPi [cytosol] + H+ [cytosol]

85. ijo1366_ECOLI_1271_MLDCP1App
   H2O + murein5px4p => alaala + murein3px4p  (periplasm)

86. ijo1366_ECOLI_1259_MDDEP2pp
   H2O + murein3px4p => murein4p3p  (periplasm)

87. ijo1366_ECOLI_1350_MLTGY2pp
   murein4p3p => anhgm3p + anhgm4p  (periplasm)

88. ijo1366_ECOLI_1214_AGM3PApp
   H2O + anhgm3p => LalaDgluMdap + anhgm  (periplasm)

89. ijo1366_ECOLI_1216_AGM4PApp
   H2O + anhgm4p => LalaDgluMdapDala + anhgm  (periplasm)

90. ijo1366_ECOLI_1346_4PCPpp
   H2O + LalaDgluMdapDala => ala-D + LalaDgluMdap  (periplasm)

91. ijo1366_ECOLI_1215_AGM4PCPpp
   H2O + anhgm4p => ala-D + anhgm3p  (periplasm)

92. ijo1366_ECOLI_1260_MLDCP2Bpp
   H2O + murein4p3p => ala-D + murein3p3p  (periplasm)

93. ijo1366_ECOLI_1349_MLTGY3pp
   murein3p3p => 2 anhgm3p  (periplasm)

94. ijo1366_ECOLI_1272_MDDEP3pp
   H2O + murein5px4p => murein5p4p  (periplasm)

95. ijo1366_ECOLI_1265_MDDCP4pp
   H2O + murein5p4p => ala-D + murein4p4p  (periplasm)

96. ijo1366_ECOLI_1351_MLTGY1pp
   murein4p4p => 2 anhgm4p  (periplasm)

97. ijo1366_ECOLI_1261_MLDCP1Bpp
   H2O + murein4p4p => ala-D + murein4p3p  (periplasm)

98. ijo1366_ECOLI_1270_MDDCP1pp
   H2O + murein5px4p => ala-D + murein4px4p  (periplasm)

99. ijo1366_ECOLI_1262_MDDEP1pp
   H2O + murein4px4p => murein4p4p  (periplasm)

100. E. coli biomass objective function (iJO1366) - core - with 53.95 GAM estimate
   2.6e-05 [2Fe-2S] iron-sulfur cluster [cytosol] + 0.00026 [4Fe-4S] iron-sulfur cluster [cytosol] + 48.6015 H2O [cytosol] + 54.1248 ATP [cytosol] + 0.001831 NAD [cytosol] + 0.000447 NADP [cytosol] + 0.000576 CoA [cytosol] + 0.000223 FAD [cytosol] + 0.000223 Pyridoxal phosphate [cytosol] + 0.000223 S-Adenosyl-L-methionine [cytosol] + 0.006715 Fe2+ [cytosol] + 0.26316 L-Glutamate [cytosol] + 0.000223 Heme [cytosol] + 0.000691 Manganese [cytosol] + 0.612638 Glycine [cytosol] + 0.000341 Zn2+ [cytosol] + 0.513689 L-Alanine [cytosol] + 0.215096 GTP [cytosol] + 0.343161 L-Lysine [cytosol] + 0.241055 L-Aspartate [cytosol] + 0.004338 Sulfate [cytosol] + 0.295792 L-Arginine [cytosol] + 0.133508 CTP [cytosol] + 0.26316 L-Glutamine [cytosol] + 0.215792 L-Serine [cytosol] + 0.000223 TPP [cytosol] + 0.153686 L-Methionine [cytosol] + 0.144104 UTP [cytosol] + 0.005205 Ca2+ [cytosol] + 0.056843 L-Tryptophan [cytosol] + 0.185265 L-Phenylalanine [cytosol] + 0.137896 L-Tyrosine [cytosol] + 0.09158 L-Cysteine [cytosol] + 0.000223 Tetrahydrofolate [cytosol] + 2e-06 btn [cytosol] + 0.450531 L-Leucine [cytosol] + 0.026166 dATP [cytosol] + 0.094738 L-Histidine [cytosol] + 0.000223 5-10-Methylenetetrahydrofolate [cytosol] + 0.221055 L-Proline [cytosol] + 0.241055 L-Asparagine [cytosol] + 2.5e-05 Co2+ [cytosol] + 0.423162 L-Valine [cytosol] + 0.253687 L-Threonine [cytosol] + 0.000223 10-Formyltetrahydrofolate [cytosol] + 0.195193 K+ [cytosol] + 0.000223 Riboflavin [cytosol] + 0.027017 dGTP [cytosol] + 0.000323 ni2 [cytosol] + 0.008675 Mg [cytosol] + 0.290529 L-Isoleucine [cytosol] + 0.027017 dCTP [cytosol] + 0.026166 TTP [cytosol] + 0.005205 cl [cytosol] + 0.000223 Siroheme [cytosol] + 0.013013 NH3 [cytosol] + 5.5e-05 udcpdp [cytosol] + 0.000223 2-Octaprenyl-6-hydroxyphenol [cytosol] + 0.019456 kdo2-lipid iva [extracellular space] + 7e-06 Molybdate [cytosol] + 0.000122 Bis-molybdopterin guanine dinucleotide [cytosol] + 0.000709 cu2 [cytosol] + 0.007808 fe3 [cytosol] + 0.013894 murein5px4p [periplasm] + 0.017868 Phosphatidylethanolamine (dihexadecanoyl, n-C16:0) [cytosol] + 0.045946 pe160 [periplasm] + 0.054154 Phosphatidylethanolamine (dihexadec-9enoyl, n-C16:1) [cytosol] + 0.02106 pe161 [periplasm] => 53.95 ADP [cytosol] + 53.9457 Phosphate [cytosol] + 0.773903 PPi [cytosol] + 53.95 H+ [cytosol]

101. ijo1366_ECOLI_1239_NTD1pp
   H2O + dump => Phosphate + duri  (periplasm)

102. ijo1366_ECOLI_1179_AAMYLpp
   14glucan => malthx  (periplasm)

103. ijo1366_ECOLI_1298_PLIPA1E120pp
   H2O + pe120 => 2agpe120 + H+ + ddca  (periplasm)

104. ECOLI_2080_FE3HOXexs
   fe3 + fe3hox-un => fe3hox  (extracellular space)

105. ijo1366_ECOLI_1203_23PDE9pp
   H2O + 23cgmp => H+ + 3gmp  (periplasm)

106. ijo1366_ECOLI_1207_3NTD9pp
   H2O + 3gmp => Phosphate + gsn  (periplasm)

107. ijo1366_ECOLI_1337_TYRPpp
   H2O + tyrp => Phosphate + tyr-L  (periplasm)

108. ijo1366_ECOLI_1246_GPDDA5pp
   H2O + g3pi => H+ + glyc3p + inost  (periplasm)

109. ijo1366_ECOLI_1218_ASNNpp
   H2O + asn-L => asp-L + nh4  (periplasm)

110. ijo1366_ECOLI_1235_42A12BOOXpp
   H2O + O2 + dopa => h2o2 + nh4 + 34dhpac  (periplasm)

111. ijo1366_ECOLI_1253_NTD9pp
   H2O + gmp => Phosphate + gsn  (periplasm)

112. ijo1366_ECOLI_1202_23PDE4pp
   H2O + 23ccmp => H+ + 3cmp  (periplasm)

113. ijo1366_ECOLI_1206_3NTD4pp
   H2O + 3cmp => Phosphate + cytd  (periplasm)

114. ijo1366_ECOLI_1213_NTD7pp
   H2O + amp => Phosphate + adn  (periplasm)

115. ijo1366_ECOLI_2078_CPGNexs
   cpgn-un + fe3 => cpgn  (extracellular space)

116. ijo1366_ECOLI_1303_PLIPA2E160pp
   H2O + pe160 => 1agpe160 + H+ + hdca  (periplasm)

117. ijo1366_ECOLI_1183_LPLIPAL1E160pp
   1agpe160 + H2O => H+ + hdca + Glycerophosphoethanolamine  (periplasm)

118. ijo1366_ECOLI_1340_UACGALPpp
   H2O + udpacgal => 2 H+ + ump + acgal1p  (periplasm)

119. ijo1366_ECOLI_1344_NTD2pp
   H2O + ump => Phosphate + uri  (periplasm)

120. ijo1366_ECOLI_1209_ACGAL1PPpp
   H2O + acgal1p => Phosphate + acgal  (periplasm)

121. ijo1366_ECOLI_1267_MLDCP2App
   H2O + murein5p5p => alaala + murein5p3p  (periplasm)

122. ijo1366_ECOLI_1264_MDDCP5pp
   H2O + murein5p3p => ala-D + murein4p3p  (periplasm)

123. ijo1366_ECOLI_1348_PETNT181pp
   lipa + pe181 => 12dgr181 + enlipa  (periplasm)

124. ijo1366_ECOLI_1204_23PDE2pp
   H2O + 23cump => H+ + 3ump  (periplasm)

125. ijo1366_ECOLI_1208_3NTD2pp
   H2O + 3ump => Phosphate + uri  (periplasm)

126. ijo1366_ECOLI_1254_GTHRDHpp
   H2O + gthrd => glu-L + cgly  (periplasm)

127. ijo1366_ECOLI_1176_CU1Opp
   O2 + 4 H+ + 4 cu => 2 H2O + 4 cu2  (periplasm)

128. ijo1366_ECOLI_1266_MDDCP3pp
   H2O + murein5p5p => ala-D + murein5p4p  (periplasm)

129. ijo1366_ECOLI_1335_PTHRpp
   H2O + thrp => Phosphate + thr-L  (periplasm)

130. ijo1366_ECOLI_1234_NTD12pp
   H2O + dimp => Phosphate + din  (periplasm)

131. ijo1366_ECOLI_1247_GPDDA3pp
   H2O + g3ps => ser-L + H+ + glyc3p  (periplasm)

132. ijo1366_ECOLI_2079_FEENTERexs
   enter + fe3 => feenter  (extracellular space)

133. ijo1366_ECOLI_1355_MCTP2App
   murein5p5p5p => 2 ala-D + murein5px4px4p  (periplasm)

134. ijo1366_ECOLI_1273_MDDCP2pp
   H2O + murein5px4px4p => ala-D + murein4px4px4p  (periplasm)

135. ijo1366_ECOLI_1263_MDDEP4pp
   H2O + murein4px4px4p => murein4px4p4p  (periplasm)

136. ijo1366_ECOLI_1352_MLTGY4pp
   murein4px4p4p => anhgm4p + murein4px4p  (periplasm)

137. ijo1366_ECOLI_1306_PLIPA1E161pp
   H2O + pe161 => 2agpe161 + H+ + hdcea  (periplasm)

138. ijo1366_ECOLI_1226_NTD4pp
   H2O + cmp => Phosphate + cytd  (periplasm)

139. ijo1366_ECOLI_1310_PLIPA1E181pp
   H2O + pe181 => 2agpe181 + H+ + ocdcea  (periplasm)

140. ijo1366_ECOLI_1305_PLIPA2E161pp
   H2O + pe161 => 1agpe161 + H+ + hdcea  (periplasm)

141. ijo1366_ECOLI_1184_LPLIPAL1E161pp
   1agpe161 + H2O => H+ + Glycerophosphoethanolamine + hdcea  (periplasm)

142. ijo1366_ECOLI_1178_PHYTSpp
   6 H2O + minohp => 6 Phosphate + inost  (periplasm)

143. ijo1366_ECOLI_1257_LACZpp
   H2O + LACT => glc-D + gal  (periplasm)

144. ijo1366_ECOLI_1229_LA4NTpp
   colipa + uLa4n => udcpp + acolipa  (periplasm)

145. ijo1366_ECOLI_1243_GPDDA1pp
   H2O + g3pc => H+ + glyc3p + chol  (periplasm)

146. ijo1366_ECOLI_1342_UDPGALPpp
   H2O + udpgal => 2 H+ + ump + gal1p  (periplasm)

147. ijo1366_ECOLI_1249_GAL1PPpp
   H2O + gal1p => Phosphate + gal  (periplasm)

148. ijo1366_ECOLI_1330_PGPP180pp
   H2O + pgp180 => Phosphate + pg180  (periplasm)

149. ijo1366_ECOLI_1297_PLIPA2E120pp
   H2O + pe120 => 1agpe120 + H+ + ddca  (periplasm)

150. ijo1366_ECOLI_1180_LPLIPAL1E120pp
   1agpe120 + H2O => H+ + Glycerophosphoethanolamine + ddca  (periplasm)

151. ijo1366_ECOLI_1248_GALM2pp
   gal-bD => gal  (periplasm)

152. ijo1366_ECOLI_1300_PLIPA1E140pp
   H2O + pe140 => 2agpe140 + H+ + ttdca  (periplasm)

153. ijo1366_ECOLI_1341_UDPGPpp
   H2O + udpg => 2 H+ + g1p + ump  (periplasm)

154. ijo1366_ECOLI_1242_G1PPpp
   H2O + g1p => Phosphate + glc-D  (periplasm)

155. ijo1366_ECOLI_1343_UGLCURPpp
   H2O + udpglcur => 2 H+ + ump + glcur1p  (periplasm)

156. ijo1366_ECOLI_1250_GUR1PPpp
   H2O + glcur1p => Phosphate + glcur  (periplasm)

157. ijo1366_ECOLI_1301_PLIPA2E141pp
   H2O + pe141 => 1agpe141 + H+ + ttdcea  (periplasm)

158. ijo1366_ECOLI_1182_LPLIPAL1E141pp
   1agpe141 + H2O => H+ + Glycerophosphoethanolamine + ttdcea  (periplasm)

159. ijo1366_ECOLI_2077_LIPAHT2ex
   h + hdca + colipa => h2o + hacolipa  (extracellular space)

160. ijo1366_ECOLI_1231_NTD6pp
   H2O + dAMP => Phosphate + dad-2  (periplasm)

161. ijo1366_ECOLI_1354_MCTP1Bpp
   murein5p5p => alaala + murein5px3p  (periplasm)

162. ijo1366_ECOLI_1268_MLDCP3App
   H2O + murein5px3p => alaala + murein3px3p  (periplasm)

163. ijo1366_ECOLI_1258_MLDEP1pp
   H2O + murein3px3p => murein3p3p  (periplasm)

164. ijo1366_ECOLI_1269_MLDEP2pp
   H2O + murein5px3p => murein5p3p  (periplasm)

165. ECOLI_2081_FECRMexs
   fe3 + fecrm-un => fecrm  (extracellular space)

166. ijo1366_ECOLI_1331_PGPP181pp
   H2O + pgp181 => Phosphate + pg181  (periplasm)

167. ijo1366_ECOLI_1238_NTD5pp
   H2O + dtmp => Phosphate + thymd  (periplasm)

168. ECOLI_1175_ECAP1pp
   2 unagamuf => H+ + C03543 + eca2und  (periplasm)

169. ECOLI_1339_UDCPDPpp
   H2O + C03543 => Phosphate + H+ + udcpp  (periplasm)

170. ECOLI_1240_ECAP2pp
   eca2und + unagamuf => H+ + C03543 + eca3und  (periplasm)

171. ECOLI_1241_ECAP3pp
   eca3und + unagamuf => H+ + C03543 + eca4und  (periplasm)

172. ECOLI_1227_ECA4OALpp
   colipa + eca4und => H+ + C03543 + eca4colipa  (periplasm)

173. Enterobacterial common antigen (x4) O-antigen ligase (periplasm)
   colipa + eca4und => H+ + eca4colipa + Undecaprenyl diphosphate; C04574  (periplasm)

174. Lipid A core kinase (periplasm)
   colipa + Undecaprenyl diphosphate; C04574 => udcpp + Core oligosaccharide lipid A diphosphate  (periplasm)

175. Undecaprenyl-diphosphatase (periplasm)
   H2O + Undecaprenyl diphosphate; C04574 => Phosphate + H+ + udcpp  (periplasm)

176. Enterobacterial common antigen polymerase (periplasm)
   eca3und + unagamuf => H+ + eca4und + Undecaprenyl diphosphate; C04574  (periplasm)

177. Enterobacterial common antigen polymerase (periplasm)
   eca2und + unagamuf => H+ + eca3und + Undecaprenyl diphosphate; C04574  (periplasm)

178. ijo1366_ECOLI_1325_PGPP120pp
   H2O + pgp120 => Phosphate + pg120  (periplasm)

179. ijo1366_ECOLI_1309_PLIPA2E181pp
   H2O + pe181 => 1agpe181 + H+ + ocdcea  (periplasm)

180. ijo1366_ECOLI_1186_LPLIPAL1E181pp
   1agpe181 + H2O => H+ + Glycerophosphoethanolamine + ocdcea  (periplasm)

181. ijo1366_ECOLI_1302_PLIPA1E141pp
   H2O + pe141 => 2agpe141 + H+ + ttdcea  (periplasm)

182. ijo1366_ECOLI_1338_UACGAMPpp
   H2O + uacgam => 2 H+ + ump + acgam1p  (periplasm)

183. ijo1366_ECOLI_1210_ACGAM1PPpp
   H2O + acgam1p => Phosphate + acgam  (periplasm)

184. ijo1366_ECOLI_1336_TREHpp
   H2O + tre => 2 glc-D  (periplasm)

185. ijo1366_ECOLI_1329_PGPP161pp
   H2O + pgp161 => Phosphate + pg161  (periplasm)

186. ijo1366_ECOLI_1201_23PDE7pp
   H2O + 23camp => H+ + 3amp  (periplasm)

187. ijo1366_ECOLI_1205_3NTD7pp
   H2O + 3amp => Phosphate + adn  (periplasm)

188. ijo1366_ECOLI_1256_NTD11pp
   H2O + imp => Phosphate + ins  (periplasm)

189. ijo1366_ECOLI_1326_PGPP140pp
   H2O + pgp140 => Phosphate + pg140  (periplasm)

190. ijo1366_ECOLI_1328_PGPP160pp
   H2O + pgp160 => Phosphate + pg160  (periplasm)

191. ijo1366_ECOLI_1332_PPTHpp
   H2O + ppt => Phosphate + h2  (periplasm)

192. ECOLI_2076_ARBTNexs
   arbtn + fe3 => arbtn  (extracellular space)

193. ijo1366_ECOLI_1333_PSP_Lpp
   H2O + pser-L => Phosphate + ser-L  (periplasm)

194. ijo1366_ECOLI_1304_PLIPA1E160pp
   H2O + pe160 => 2agpe160 + H+ + hdca  (periplasm)

195. ijo1366_ECOLI_1230_CYANSTpp
   tsul + cyan => H+ + so3 + tcynt  (periplasm)

196. ijo1366_ECOLI_1327_PGPP141pp
   H2O + pgp141 => Phosphate + pg141  (periplasm)

197. ijo1366_ECOLI_1347_PETNT161pp
   lipa + pe161 => 12dgr161 + enlipa  (periplasm)

198. ECOLI_2082_FEOXAMexs
   fe3 + feoxam-un => feoxam  (extracellular space)

199. ijo1366_ECOLI_1345_NTD10pp
   H2O + xmp => Phosphate + xtsn  (periplasm)

200. Aerobactin Fe-loading reaction (spontaneous)
   arbtn + fe3 => Aerobactin  (extracellular space)

201. Enterobacterial common antigen polymerase (periplasm)
   2 unagamuf => H+ + eca2und + Undecaprenyl diphosphate; C04574  (periplasm)

202. Fe(III) hydroxamate Fe-loading reaction (spontaneaous)
   fe3 + fe3hox-un => fe3hox  (extracellular space)

203. Ferrichrome Fe(III)-loading reaction (spontaneous)
   fe3 + fecrm-un => fecrm  (extracellular space)

204. Ferroxamine Fe3-loading reaction (spontaneous)
   fe3 + feoxam-un => feoxam  (extracellular space)

205. dTDPglucose 4-epimerase
   dtdpglu <=> dTDP-galactose  (cytosol)

206. dTDP-D-galactose:NADP+ 6-oxidoreductase
   H2O + 2 NADP + dTDP-galactose <=> 2 NADPH + 2 H+ + dTDP-D-galacturonate  (cytosol)

207. dTTP:alpha-D-galactose-1-phosphate thymidylyltransferase
   gal1p + TTP <=> PPi + dTDP-galactose  (cytosol)

208. ijo1366_ECOLI_160_LPLIPAL2A181
   2-octadec-11-enoyl-sn-glycerol 3-phosphate + H2O => 2 H+ + Glycerol-3-phosphate + Octadecenoate (n-C18:1)  (cytosol)

209. Acyl-phosphate:glycerol-3-phosphate acyltransferase (C18:1)
   Glycerol-3-phosphate + Octadecanoyl-phosphate (n-C18:1) => 1-octadec-11-enoyl-sn-glycerol 3-phosphate + Phosphate + H+  (cytosol)

210. ijo1366_ECOLI_836_G3PAT161
   Glycerol-3-phosphate + Cis-hexadec-9-enoyl-[acyl-carrier protein] (n-C16:1) => 1-hexadec-9-enoyl-sn-glycerol 3-phosphate + ACP  (cytosol)

211. ijo1366_ECOLI_56_AGPAT161
   1-hexadec-9-enoyl-sn-glycerol 3-phosphate + Cis-hexadec-9-enoyl-[acyl-carrier protein] (n-C16:1) => ACP + 1,2-dihexadec-9-enoyl-sn-glycerol 3-phosphate  (cytosol)

212. ijo1366_ECOLI_206_UAGAAT
   uacgam + 3hmrsACP <=> ACP + u3aga  (cytosol)

213. ijo1366_ECOLI_336_MCOATA
   Malonyl-CoA + ACP <=> CoA + Malonyl-acyl-carrierprotein-  (cytosol)

214. ijo1366_ECOLI_882_3OAS100
   H+ + Malonyl-acyl-carrierprotein- + ocACP => CO2 + ACP + 3-oxodecanoyl-acp  (cytosol)

215. ijo1366_ECOLI_331_AACPS6
   ATP + ACP + ocdca => PPi + AMP + Octadecanoyl-ACP (n-C18:0ACP)  (cytosol)

216. ijo1366_ECOLI_59_AGPAT180
   1-octadecanoyl-sn-glycerol 3-phosphate + Octadecanoyl-ACP (n-C18:0ACP) => ACP + 1,2-dioctadecanoyl-sn-glycerol 3-phosphate  (cytosol)

217. ijo1366_ECOLI_333_AACPS9
   ATP + ACP + octa => PPi + AMP + ocACP  (cytosol)

218. ijo1366_ECOLI_981_FA80ACPHi
   H2O + ocACP => H+ + ACP + octa  (cytosol)

219. ijo1366_ECOLI_330_AACPS4
   ATP + ACP + Hexadecenoate (n-C16:1) => PPi + AMP + Cis-hexadec-9-enoyl-[acyl-carrier protein] (n-C16:1)  (cytosol)

220. Lipoyl(octanoyl) transferase
   H+ + ocACP => ACP + Octanoate (protein bound)  (cytosol)

221. ijo1366_ECOLI_646_DASYN180
   CTP + H+ + 1,2-dioctadecanoyl-sn-glycerol 3-phosphate => PPi + CDP-1,2-dioctadecanoylglycerol  (cytosol)